Pyruvate metabolism in Streptococcus sp GMD5S
Subsystem of AGORA2 Streptococcus sp GMD5S, a genome-scale metabolic model of Streptococcus sp GMD5S, version 2.01. It holds 14 reactions and 14 genes.

1. acetaldehyde dehydrogenase (acetylating) (ACALD), EC 1.2.1.10
   Acetaldehyde + CoA + NAD+ ⇌ Acetyl-CoA + H+ + NADH  (cytosol)
   Genes: GMD5S_RS0207845
   MetaNetX MNXR353

2. Acetyl-CoA:carbon-dioxide ligase (ADP-forming) (ACCOACL), EC 6.4.1.2
   Acetyl-CoA + Carboxybiotin-carboxyl-carrier protein → Holocarboxylase (biotin covalent bound to Lys residue of apoC) + Malonyl-CoA  (cytosol)
   Genes: GMD5S_RS0200070 and GMD5S_RS0200075
   MetaNetX MNXR48676

3. phosphotransacetylase (PTAr), EC 2.3.1.8
   Acetyl-CoA + phosphate ⇌ Acetyl phosphate + CoA  (cytosol)
   Genes: GMD5S_RS0201890
   MetaNetX MNXR4502

4. acetate kinase (ACKr), EC 2.7.2.1
   Acetate + ATP ⇌ Acetyl phosphate + ADP  (cytosol)
   Genes: GMD5S_RS0207760
   MetaNetX MNXR390

5. alcohol dehydrogenase (glycerol) (ALCD19), EC 1.1.1.1
   D-Glyceraldehyde + H+ + NADH ⇌ Glycerol + NAD+  (cytosol)
   Genes: GMD5S_RS0207845 or GMD5S_RS0204200
   MetaNetX MNXR68334

6. Lactaldehyde Dehydrogenase (LCADi), EC 1.2.1.22
   H2O + (S)-lactaldehyde + NAD+ → 2 H+ + L-lactate + NADH  (cytosol)
   Genes: GMD5S_RS0201135
   Rhea 14280; KEGG R01446; MetaNetX MNXR101018

7. L-Lactate dehydrogenase, irreversible (L_LACD)
   2 Ferricytochrome c + L-lactate → 2 Ferrocytochrome C + 2 H+ + Pyruvate  (cytosol)
   Genes: GMD5S_RS0209110

8. pyruvate formate lyase (PFL), EC 2.3.1.54
   CoA + Pyruvate → Acetyl-CoA + Formate  (cytosol)
   Genes: GMD5S_RS0200590 or GMD5S_RS0203175
   MetaNetX MNXR4175

9. pyruvate oxidase (PYROX), EC 1.2.3.3
   H+ + O2 + phosphate + Pyruvate → Acetyl phosphate + CO2 + Hydrogen peroxide  (cytosol)
   Genes: GMD5S_RS0202300
   MetaNetX MNXR4372

10. L-Lactate dehydrogenase (ubiquinone) (L_LACD2), EC 1.1.2.3
   L-lactate + Ubiquinone-8 → Pyruvate + Ubiquinol-8  (cytosol)
   Genes: GMD5S_RS0209110
   MetaNetX MNXR55668

11. L-Lactate dehydrogenase (menaquinone) (L_LACD3), EC 1.1.2.3
   L-lactate + Menaquinone 8 → Menaquinol 8 + Pyruvate  (cytosol)
   Genes: GMD5S_RS0209110
   MetaNetX MNXR69304

12. phosphoenolpyruvate carboxylase, reversible (PPCr), EC 4.1.1.31
   H+ + Oxaloacetate + phosphate ⇌ CO2 + H2O + Phosphoenolpyruvate  (cytosol)
   Genes: GMD5S_RS0204045
   MetaNetX MNXR4381

13. Hydroxyacylglutathione Hydrolase (GLYOX), EC 3.1.2.6
   H2O + (R)-S-lactoylglutathionate(1-) → Reduced glutathione + H+ + D-lactate  (cytosol)
   Genes: GMD5S_RS0208525
   Rhea 25248; KEGG R01736; MetaNetX MNXR100353

14. Lactoylglutathione Lyase (LGTHL), EC 4.4.1.5
   Reduced glutathione + methylglyoxal → (R)-S-lactoylglutathionate(1-)  (cytosol)
   Genes: GMD5S_RS0203825
   Rhea 19072; KEGG R02530; MetaNetX MNXR100355

Genes: GMD5S_RS0207845, GMD5S_RS0200070, GMD5S_RS0200075, GMD5S_RS0207760, GMD5S_RS0204200, GMD5S_RS0208525, GMD5S_RS0201135, GMD5S_RS0203825, GMD5S_RS0209110, GMD5S_RS0200590, GMD5S_RS0203175, GMD5S_RS0204045, GMD5S_RS0201890, GMD5S_RS0202300